Heme degradation in Homo sapiens
Subsystem of Generic genome-scale metabolic model of Homo sapiens (lalith747/se23ucab012-imat-metabolic-pipeline), a genome-scale metabolic model of Homo sapiens. It holds 3 reactions and 3 genes.

1. Heme Oxygenase 1, EC 1.14.14.18
   5 H+ + heme + 3 NADPH + 3 O2 -> biliverdin + CO + Fe2+ + 3 H2O + 3 NADP+  (cytosol)
   Genes: HMOX1 or HMOX2
   Evidence: PMID 16356137

2. Bilirubin Di-Glucuronide Production, EC 2.4.1.17
   bilirubin-monoglucuronoside + UDP-glucuronate -> bilirubin-bisglucuronoside + UDP  (endoplasmic reticulum)
   Genes: UGT1A8
   Evidence: PMID 6806320, 19880533

3. UDP-Glucuronosyltransferase 1-10 Precursor, Cytosol
   bilirubin + UDP-glucuronate <-> bilirubin-monoglucuronoside + UDP  (cytosol)
   Evidence: PMID 21749716

Genes: HMOX1, HMOX2, UGT1A8